Path2Models BMID000000140708: Glycosaminoglycan degradation
Organism: Brachybacterium faecium (strain ATCC 43885 / DSM 4810 / NCIB 9860)
3 reactions and 3 genes.
The model assigns no subsystems; reactions are grouped by the KEGG pathway of their KEGG reaction, so a group may be only a fragment of its pathway. Arrows are two-way because the pipeline did not curate directions.

1. R07809_c, EC 3.2.1.52
   H2O + MNXM9280 ⇌ N-acetyl-D-galactosamine + MNXM9325  (intracellular)
   Genes: Bfae_21820 or Bfae_26320
   KEGG R07809

2. R07810_c, EC 3.2.1.52
   H2O + MNXM7904 ⇌ N-acetyl-D-galactosamine + MNXM9325  (intracellular)
   Genes: Bfae_21820 or Bfae_26320
   KEGG R07810

3. R07816_c, EC 3.2.1.50
   H2O + MNXM9324 ⇌ N-acetyl-D-glucosamine + MNXM9329  (intracellular)
   Genes: Bfae_05050
   KEGG R07816